# Metabolic pathways - Oryctolagus cuniculus (rabbit) (part 2 of 14)
KEGG pathway ocu01100
Organism: Oryctolagus cuniculus (rabbit) (Eukaryotes > Animals > Mammals > Lagomorpha)
Projected from a reference pathway through KEGG orthologs, so not all of it need apply to this organism.

## O-glycan biosynthesis, mannose type (core M3) (module M00872, complete in this genome)
10. (GalNAc)1 (GlcA)1 (GlcNAc)1 (Man)1 (Rib-ol)2 (Xyl)1 (P)3 (Ser/Thr)1 <=> (GalNAc)1 (GlcA)1 (GlcNAc)1 (Man)1 (Rib-ol)2 (Xyl)2 (P)3 (Ser/Thr)1. G13096 + UDP-D-xylose <=> G13097 + UDP (R12297, EC 2.4.2.-). Catalysed by glycosyltransferase-like protein LARGE: LARGE1 (100346008), LARGE2 (100349053).
11. (GalNAc)1 (GlcA)1 (GlcNAc)1 (Man)1 (Rib-ol)2 (Xyl)2 (P)3 (Ser/Thr)1 <=> (GalNAc)1 (GlcA)2 (GlcNAc)1 (Man)1 (Rib-ol)2 (Xyl)2 (P)3 (Ser/Thr)1. G13097 + UDP-D-glucuronate <=> G13098 + UDP (R12298, EC 2.4.1.-). Catalysed by glycosyltransferase-like protein LARGE: LARGE1, LARGE2.

## De novo purine biosynthesis, PRPP + glutamine => IMP (module M00048, complete in this genome)
1. 5-Phospho-alpha-D-ribose 1-diphosphate + L-Glutamine <=> 5-Phosphoribosylamine. 5-Phosphoribosylamine + Diphosphate + L-Glutamate <=> L-Glutamine + 5-Phospho-alpha-D-ribose 1-diphosphate + H2O (R01072, EC 2.4.2.14). Catalysed by amidophosphoribosyltransferase: PPAT (100348590).
2. 5-Phosphoribosylamine <=> 5'-Phosphoribosylglycinamide. ATP + 5-Phosphoribosylamine + Glycine <=> ADP + Orthophosphate + 5'-Phosphoribosylglycinamide (R04144, EC 6.3.4.13). Catalysed by phosphoribosylamine--glycine ligase / phosphoribosylglycinamide formyltransferase / phosphoribosylformylglycinamidine cyclo-ligase: GART (100328811).
3. 5'-Phosphoribosylglycinamide <=> 5'-Phosphoribosyl-N-formylglycinamide. 10-Formyltetrahydrofolate + 5'-Phosphoribosylglycinamide <=> Tetrahydrofolate + 5'-Phosphoribosyl-N-formylglycinamide (R04325, EC 2.1.2.2). Catalysed by phosphoribosylamine--glycine ligase / phosphoribosylglycinamide formyltransferase / phosphoribosylformylglycinamidine cyclo-ligase: GART.
4. 5'-Phosphoribosyl-N-formylglycinamide <=> 2-(Formamido)-N1-(5'-phosphoribosyl)acetamidine. ATP + 5'-Phosphoribosyl-N-formylglycinamide + L-Glutamine + H2O <=> ADP + Orthophosphate + 2-(Formamido)-N1-(5'-phosphoribosyl)acetamidine + L-Glutamate (R04463, EC 6.3.5.3). Catalysed by phosphoribosylformylglycinamidine synthase: PFAS (100341557), PFAS (127489521).
5. 2-(Formamido)-N1-(5'-phosphoribosyl)acetamidine <=> Aminoimidazole ribotide. ATP + 2-(Formamido)-N1-(5'-phosphoribosyl)acetamidine <=> ADP + Orthophosphate + Aminoimidazole ribotide (R04208, EC 6.3.3.1). Catalysed by phosphoribosylamine--glycine ligase / phosphoribosylglycinamide formyltransferase / phosphoribosylformylglycinamidine cyclo-ligase: GART.
6. Aminoimidazole ribotide <=> 5-Carboxyamino-1-(5-phospho-D-ribosyl)imidazole. Reaction R07404. No gene is listed for this step.
7. 5-Carboxyamino-1-(5-phospho-D-ribosyl)imidazole <=> 1-(5-Phospho-D-ribosyl)-5-amino-4-imidazolecarboxylate. Reaction R07405. No gene is listed for this step.
- Alternative to steps 6-7: Aminoimidazole ribotide <=> 1-(5-Phospho-D-ribosyl)-5-amino-4-imidazolecarboxylate. 1-(5-Phospho-D-ribosyl)-5-amino-4-imidazolecarboxylate <=> Aminoimidazole ribotide + CO2 (R04209, EC 4.1.1.21). Catalysed by phosphoribosylaminoimidazole carboxylase / phosphoribosylaminoimidazole-succinocarboxamide synthase: PAICS (100343740), PAICS (127489901).
8. 1-(5-Phospho-D-ribosyl)-5-amino-4-imidazolecarboxylate <=> 1-(5'-Phosphoribosyl)-5-amino-4-(N-succinocarboxamide)-imidazole. ATP + 1-(5-Phospho-D-ribosyl)-5-amino-4-imidazolecarboxylate + L-Aspartate <=> ADP + Orthophosphate + 1-(5'-Phosphoribosyl)-5-amino-4-(N-succinocarboxamide)-imidazole (R04591, EC 6.3.2.6). Catalysed by phosphoribosylaminoimidazole carboxylase / phosphoribosylaminoimidazole-succinocarboxamide synthase: PAICS.
9. 1-(5'-Phosphoribosyl)-5-amino-4-(N-succinocarboxamide)-imidazole <=> 1-(5'-Phosphoribosyl)-5-amino-4-imidazolecarboxamide. 1-(5'-Phosphoribosyl)-5-amino-4-(N-succinocarboxamide)-imidazole <=> Fumarate + 1-(5'-Phosphoribosyl)-5-amino-4-imidazolecarboxamide (R04559, EC 4.3.2.2). Catalysed by adenylosuccinate lyase: ADSL (103352472).
10. 1-(5'-Phosphoribosyl)-5-amino-4-imidazolecarboxamide <=> 1-(5'-Phosphoribosyl)-5-formamido-4-imidazolecarboxamide. 10-Formyltetrahydrofolate + 1-(5'-Phosphoribosyl)-5-amino-4-imidazolecarboxamide <=> Tetrahydrofolate + 1-(5'-Phosphoribosyl)-5-formamido-4-imidazolecarboxamide (R04560, EC 2.1.2.3). Catalysed by phosphoribosylaminoimidazolecarboxamide formyltransferase / IMP cyclohydrolase: ATIC (100346623).
11. 1-(5'-Phosphoribosyl)-5-formamido-4-imidazolecarboxamide <=> IMP. IMP + H2O <=> 1-(5'-Phosphoribosyl)-5-formamido-4-imidazolecarboxamide (R01127, EC 3.5.4.10). Catalysed by phosphoribosylaminoimidazolecarboxamide formyltransferase / IMP cyclohydrolase: ATIC.

## Lysine degradation, lysine => saccharopine => acetoacetyl-CoA (module M00032, complete in this genome)
1. L-Lysine <=> N6-(L-1,3-Dicarboxypropyl)-L-lysine. N6-(L-1,3-Dicarboxypropyl)-L-lysine + NADP+ + H2O <=> L-Lysine + 2-Oxoglutarate + NADPH + H+ (R00716, EC 1.5.1.8). Catalysed by alpha-aminoadipic semialdehyde synthase: AASS (100352070).
2. N6-(L-1,3-Dicarboxypropyl)-L-lysine <=> L-2-Aminoadipate 6-semialdehyde. N6-(L-1,3-Dicarboxypropyl)-L-lysine + NAD+ + H2O <=> L-Glutamate + L-2-Aminoadipate 6-semialdehyde + NADH + H+ (R02313, EC 1.5.1.9). Catalysed by alpha-aminoadipic semialdehyde synthase: AASS.
3. L-2-Aminoadipate 6-semialdehyde <=> L-2-Aminoadipate. L-2-Aminoadipate 6-semialdehyde + NAD+ + H2O <=> L-2-Aminoadipate + NADH + H+ (R03102, EC 1.2.1.31). Catalysed by aldehyde dehydrogenase family 7 member A1: ALDH7A1 (100344302). Alternatively: L-2-Aminoadipate 6-semialdehyde + NADP+ + H2O <=> L-2-Aminoadipate + NADPH + H+ (R03103, EC 1.2.1.31). Catalysed by aldehyde dehydrogenase family 7 member A1: ALDH7A1.
4. L-2-Aminoadipate <=> 2-Oxoadipate. L-2-Aminoadipate + 2-Oxoglutarate <=> 2-Oxoadipate + L-Glutamate (R01939, EC 2.6.1.39). Catalysed by kynurenine/2-aminoadipate aminotransferase: AADAT (100355602).
5. 2-Oxoadipate + Enzyme N6-(lipoyl)lysine => [Dihydrolipoyllysine-residue succinyltransferase] S-glutaryldihydrolipoyllysine. 2-Oxoadipate + Enzyme N6-(lipoyl)lysine <=> [Dihydrolipoyllysine-residue succinyltransferase] S-glutaryldihydrolipoyllysine + CO2 (R01940, EC 1.2.4.-). Catalysed by 2-oxoadipate dehydrogenase E1 component: DHTKD1 (100356735). Alternatively: 2-Oxoadipate + Thiamin diphosphate <=> 4-Carboxy-1-hydroxybutyryl-ThPP + CO2 (R13166, EC 1.2.4.-). Catalysed by 2-oxoadipate dehydrogenase E1 component: DHTKD1. Then: 4-Carboxy-1-hydroxybutyryl-ThPP + Enzyme N6-(lipoyl)lysine <=> [Dihydrolipoyllysine-residue succinyltransferase] S-glutaryldihydrolipoyllysine + Thiamin diphosphate (R13167, EC 1.2.4.-). Catalysed by 2-oxoadipate dehydrogenase E1 component: DHTKD1.
6. [Dihydrolipoyllysine-residue succinyltransferase] S-glutaryldihydrolipoyllysine => Glutaryl-CoA. Glutaryl-CoA + Enzyme N6-(dihydrolipoyl)lysine <=> CoA + [Dihydrolipoyllysine-residue succinyltransferase] S-glutaryldihydrolipoyllysine (R02571, EC 2.3.1.61). Catalysed by 2-oxoglutarate dehydrogenase E2 component (dihydrolipoamide succinyltransferase): DLST.
- Alternative to steps 5-6: 2-Oxoadipate <=> Glutaryl-CoA. 2-Oxoadipate + CoA + NAD+ <=> Glutaryl-CoA + CO2 + NADH + H+ (R01933, EC 1.2.1.-). Catalysed by dihydrolipoyl dehydrogenase: DLD, 100358789; 2-oxoglutarate dehydrogenase E2 component (dihydrolipoamide succinyltransferase): DLST; 2-oxoadipate dehydrogenase E1 component: DHTKD1.
7. New starting compound: Enzyme N6-(dihydrolipoyl)lysine <=> Enzyme N6-(lipoyl)lysine. Reaction R07618 (DLD, 100358789), as in step 6 of module M00009.
8. From the product of step 6: Glutaryl-CoA <=> Crotonoyl-CoA. Glutaryl-CoA + Electron-transferring flavoprotein <=> Crotonoyl-CoA + Reduced electron-transferring flavoprotein + CO2 (R02488, EC 1.3.8.6). Catalysed by glutaryl-CoA dehydrogenase: GCDH (100343376).
9. Crotonoyl-CoA <=> (S)-3-Hydroxybutanoyl-CoA. Reaction R03026 (ECHS1, EHHADH, HADHA), as in step 26 of module M00087.
10. (S)-3-Hydroxybutanoyl-CoA <=> Acetoacetyl-CoA. Reaction R01975 (HADH, EHHADH), as in step 27 of module M00087.

## Methionine salvage pathway (module M00034, complete in this genome)
1. L-Methionine <=> S-Adenosyl-L-methionine. Orthophosphate + Diphosphate + S-Adenosyl-L-methionine <=> ATP + L-Methionine + H2O (R00177, EC 2.5.1.6). Catalysed by S-adenosylmethionine synthetase: MAT2A (100339456), MAT1A (100354729), MAT2B (100358077).
2. S-Adenosyl-L-methionine <=> S-Adenosylmethioninamine. S-Adenosyl-L-methionine + H+ <=> S-Adenosylmethioninamine + CO2 (R00178, EC 4.1.1.50). Catalysed by S-adenosylmethionine decarboxylase: 100341614, AMD1 (100349669).
3. S-Adenosylmethioninamine <=> 5'-Methylthioadenosine. S-Adenosylmethioninamine + Putrescine <=> 5'-Methylthioadenosine + Spermidine (R01920, EC 2.5.1.16). Catalysed by spermidine synthase: SRM (127489954).
4. 5'-Methylthioadenosine <=> 5-Methylthio-D-ribose. Reaction R01401. No gene is listed for this step.
5. 5-Methylthio-D-ribose <=> S-Methyl-5-thio-D-ribose 1-phosphate. Reaction R04143. No gene is listed for this step.
- Alternative to steps 4-5: 5'-Methylthioadenosine <=> S-Methyl-5-thio-D-ribose 1-phosphate. 5'-Methylthioadenosine + Orthophosphate <=> Adenine + S-Methyl-5-thio-D-ribose 1-phosphate (R01402, EC 2.4.2.28). Catalysed by 5'-methylthioadenosine phosphorylase: MTAP (100341395); purine-nucleoside/S-methyl-5'-thioadenosine phosphorylase / adenosine deaminase: LACC1 (100340493).
6. S-Methyl-5-thio-D-ribose 1-phosphate <=> S-Methyl-5-thio-D-ribulose 1-phosphate (R04420, EC 5.3.1.23). Catalysed by methylthioribose-1-phosphate isomerase: MRI1 (100342612).
7. S-Methyl-5-thio-D-ribulose 1-phosphate <=> 2,3-Diketo-5-methylthiopentyl-1-phosphate. S-Methyl-5-thio-D-ribulose 1-phosphate <=> 2,3-Diketo-5-methylthiopentyl-1-phosphate + H2O (R07392, EC 4.2.1.109). Catalysed by methylthioribulose-1-phosphate dehydratase: APIP (100349561).
8. 2,3-Diketo-5-methylthiopentyl-1-phosphate <=> 2-Hydroxy-3-keto-5-methylthiopentenyl-1-phosphate. Reaction R07393. No gene is listed for this step.
9. 2-Hydroxy-3-keto-5-methylthiopentenyl-1-phosphate <=> 1,2-Dihydroxy-5-(methylthio)pent-1-en-3-one. Reaction R07394. No gene is listed for this step.
- Alternative to steps 8-9: 2,3-Diketo-5-methylthiopentyl-1-phosphate <=> 1,2-Dihydroxy-5-(methylthio)pent-1-en-3-one. 2,3-Diketo-5-methylthiopentyl-1-phosphate + H2O <=> 1,2-Dihydroxy-5-(methylthio)pent-1-en-3-one + Orthophosphate (R07395, EC 3.1.3.77). Catalysed by enolase-phosphatase E1: ENOPH1 (100346300).
10. 1,2-Dihydroxy-5-(methylthio)pent-1-en-3-one <=> 4-Methylthio-2-oxobutanoic acid. 1,2-Dihydroxy-5-(methylthio)pent-1-en-3-one + Oxygen <=> 4-Methylthio-2-oxobutanoic acid + Formate (R07364, EC 1.13.11.54). Catalysed by 1,2-dihydroxy-3-keto-5-methylthiopentene dioxygenase: ADI1 (100345201).
11. 4-Methylthio-2-oxobutanoic acid <=> L-Methionine. 4-Methylthio-2-oxobutanoic acid + L-Glutamate <=> L-Methionine + 2-Oxoglutarate (R07396, EC 2.6.1.5). Catalysed by tyrosine aminotransferase: TAT (100356286).

## Leucine degradation, leucine => acetoacetate + acetyl-CoA (module M00036, complete in this genome)
1. L-Leucine <=> 4-Methyl-2-oxopentanoate. L-Leucine + 2-Oxoglutarate <=> 4-Methyl-2-oxopentanoate + L-Glutamate (R01090, EC 2.6.1.42). Catalysed by branched-chain amino acid aminotransferase: BCAT1 (100337981), BCAT2 (100358400).
2. 4-Methyl-2-oxopentanoate + Enzyme N6-(lipoyl)lysine => [Dihydrolipoyllysine-residue (2-methylpropanoyl)transferase] S-(3-methylbutanoyl)dihydrolipoyllysine. 4-Methyl-2-oxopentanoate + Thiamin diphosphate <=> 3-Methyl-1-hydroxybutyl-ThPP + CO2 (R07601, EC 1.2.4.4). Catalysed by 2-oxoisovalerate dehydrogenase E1 component subunit alpha: BCKDHA (100352048); 2-oxoisovalerate dehydrogenase E1 component subunit beta: BCKDHB (100353682). Then: 3-Methyl-1-hydroxybutyl-ThPP + Enzyme N6-(lipoyl)lysine <=> [Dihydrolipoyllysine-residue (2-methylpropanoyl)transferase] S-(3-methylbutanoyl)dihydrolipoyllysine + Thiamin diphosphate (R07602, EC 1.2.4.4). Catalysed by 2-oxoisovalerate dehydrogenase E1 component subunit alpha: BCKDHA; 2-oxoisovalerate dehydrogenase E1 component subunit beta: BCKDHB.
3. [Dihydrolipoyllysine-residue (2-methylpropanoyl)transferase] S-(3-methylbutanoyl)dihydrolipoyllysine <=> 3-Methylbutanoyl-CoA + Enzyme N6-(dihydrolipoyl)lysine. 3-Methylbutanoyl-CoA + Enzyme N6-(dihydrolipoyl)lysine <=> CoA + [Dihydrolipoyllysine-residue (2-methylpropanoyl)transferase] S-(3-methylbutanoyl)dihydrolipoyllysine (R04097, EC 2.3.1.168). Catalysed by 2-oxoisovalerate dehydrogenase E2 component (dihydrolipoyl transacylase): 100341293, DBT (100346987).
4. Enzyme N6-(dihydrolipoyl)lysine <=> Enzyme N6-(lipoyl)lysine. Reaction R07618 (DLD, 100358789), as in step 6 of module M00009.
5. From the product of step 3: 3-Methylbutanoyl-CoA <=> 3-Methylcrotonyl-CoA. 3-Methylbutanoyl-CoA + FAD <=> 3-Methylcrotonyl-CoA + FADH2 (R04095, EC 1.3.8.4, 1.3.8.7). Catalysed by acyl-CoA dehydrogenase: ACADM; isovaleryl-CoA dehydrogenase: IVD (100357511).
6. 3-Methylcrotonyl-CoA <=> 3-Methylglutaconyl-CoA. ATP + 3-Methylcrotonyl-CoA + HCO3- <=> ADP + Orthophosphate + 3-Methylglutaconyl-CoA (R04138, EC 6.4.1.4). Catalysed by 3-methylcrotonyl-CoA carboxylase alpha subunit: MCCC1 (100351520), 127489942; 3-methylcrotonyl-CoA carboxylase beta subunit: MCCC2 (100359248).
7. 3-Methylglutaconyl-CoA <=> (S)-3-Hydroxy-3-methylglutaryl-CoA. (S)-3-Hydroxy-3-methylglutaryl-CoA <=> 3-Methylglutaconyl-CoA + H2O (R02085, EC 4.2.1.18). Catalysed by methylglutaconyl-CoA hydratase: AUH (108176743).
8. (S)-3-Hydroxy-3-methylglutaryl-CoA <=> Acetoacetate. (S)-3-Hydroxy-3-methylglutaryl-CoA <=> Acetyl-CoA + Acetoacetate (R01360, EC 4.1.3.4). Catalysed by hydroxymethylglutaryl-CoA lyase: HMGCLL1 (100344663), HMGCL (100344837).

## GPI-anchor biosynthesis, core oligosaccharide (module M00065, complete in this genome)
1. 1-Phosphatidyl-D-myo-inositol <=> (GlcNAc)1 (Ino-P)1. UDP-N-acetyl-D-glucosamine + 1-Phosphatidyl-D-myo-inositol <=> UDP + G00143 (R05916, EC 2.4.1.198). Catalysed by phosphatidylinositol N-acetylglucosaminyltransferase subunit A: PIGA (103351771); phosphatidylinositol N-acetylglucosaminyltransferase subunit H: PIGH (100354220); phosphatidylinositol N-acetylglucosaminyltransferase subunit C: 100342976; phosphatidylinositol N-acetylglucosaminyltransferase subunit Q: PIGQ (100339043); phosphatidylinositol N-acetylglucosaminyltransferase subunit P: PIGP (100349540); dolichol phosphate-mannose biosynthesis regulatory protein: DPM2 (100356674), DPM2 (127486830); phosphatidylinositol N-acetylglucosaminyltransferase subunit Y: 100337798, PIGY (100339328), 100346988, 100351842.
2. (GlcNAc)1 (Ino-P)1 <=> (GlcN)1 (Ino-P)1. G00143 + H2O <=> G00144 + Acetate (R05917, EC 3.5.1.89). Catalysed by N-acetylglucosaminylphosphatidylinositol deacetylase: PIGL (100339176).
3. (GlcN)1 (Ino-P)1 <=> (GlcN)1 (Ino(acyl)-P)1. G00144 + Palmitoyl-CoA <=> G00145 + CoA (R05918, EC 2.3.-.-). Catalysed by glucosaminylphosphatidylinositol acyltransferase: PIGW (100356741).
4. (GlcN)1 (Ino(acyl)-P)1 <=> (GlcN)1 (Ino(acyl)-P)1 (Man)1. Dolichyl phosphate D-mannose + G00145 <=> Dolichyl phosphate + G00146 (R05919, EC 2.4.1.-). Catalysed by GPI mannosyltransferase 1 subunit M: PIGM (100342208); GPI mannosyltransferase 1 subunit X: PIGX (100347833).
5. (GlcN)1 (Ino(acyl)-P)1 (Man)1 <=> (GlcN)1 (Ino(acyl)-P)1 (Man)2. G00146 + Dolichyl phosphate D-mannose <=> G13128 + Dolichyl phosphate (R12350, EC 2.4.1.-). Catalysed by GPI mannosyltransferase 2: PIGV (100358444).
6. (GlcN)1 (Ino(acyl)-P)1 (Man)2 <=> (GlcN)1 (Ino(acyl)-P)1 (Man)2 (EtN)1 (P)1. G13128 + Phosphatidylethanolamine <=> G00148 + 1,2-Diacyl-sn-glycerol (R12351, EC 2.7.-.-). Catalysed by GPI ethanolamine phosphate transferase 1: PIGN (100357388).
7. (GlcN)1 (Ino(acyl)-P)1 (Man)2 (EtN)1 (P)1 <=> (GlcN)1 (Ino(acyl)-P)1 (Man)3 (EtN)1 (P)1. Dolichyl phosphate D-mannose + G00148 <=> Dolichyl phosphate + G00149 (R05922, EC 2.4.1.-). Catalysed by GPI mannosyltransferase 3: PIGB (100342473).
8. (GlcN)1 (Ino(acyl)-P)1 (Man)3 (EtN)1 (P)1 <=> (GlcN)1 (Ino(acyl)-P)1 (Man)3 (EtN)2 (P)2. Phosphatidylethanolamine + G00149 <=> 1,2-Diacyl-sn-glycerol + G13044 (R08107, EC 2.7.-.-). Catalysed by GPI ethanolamine phosphate transferase 2/3 subunit F: PIGF (100353906); GPI ethanolamine phosphate transferase 3 subunit O: PIGO (100339282).
9. (GlcN)1 (Ino(acyl)-P)1 (Man)3 (EtN)2 (P)2 <=> (GlcN)1 (Ino(acyl)-P)1 (Man)3 (EtN)3 (P)3. Phosphatidylethanolamine + G13044 <=> 1,2-Diacyl-sn-glycerol + G13152 (R12702, EC 2.7.-.-). Catalysed by GPI ethanolamine phosphate transferase 2/3 subunit F: PIGF; ethanolamine phosphate transferase 2 subunit G: PIGG (100348293).

## Gluconeogenesis, oxaloacetate => fructose-6P (module M00003, complete in this genome)
1. Oxaloacetate <=> Phosphoenolpyruvate. GTP + Oxaloacetate <=> GDP + Phosphoenolpyruvate + CO2 (R00431, EC 4.1.1.32). Catalysed by phosphoenolpyruvate carboxykinase (GTP): PCK2 (100144341), PCK1 (100355682). Alternatively: ITP + Oxaloacetate <=> IDP + Phosphoenolpyruvate + CO2 (R00726, EC 4.1.1.32). Catalysed by phosphoenolpyruvate carboxykinase (GTP): PCK2, PCK1.
2. Phosphoenolpyruvate <=> 2-Phospho-D-glycerate. Reaction R00658 (ENO3, ENO2, ENO4, ENO1), as in step 9 of module M00001.
3. 2-Phospho-D-glycerate <=> 3-Phospho-D-glycerate. Reaction R01518 (PGAM1, PGAM2, BPGM), as in step 8 of module M00001.
4. 3-Phospho-D-glycerate <=> 3-Phospho-D-glyceroyl phosphate. Reaction R01512 (PGK1, 100348124, PGK2), as in step 7 of module M00001.
5. 3-Phospho-D-glyceroyl phosphate <=> D-Glyceraldehyde 3-phosphate. Reaction R01061 (GAPDH, GAPDHS), as in step 6 of module M00001.
6. D-Glyceraldehyde 3-phosphate <=> Glycerone phosphate. Reaction R01015 (TPI1), as in step 5 of module M00001.
7. Glycerone phosphate + D-Glyceraldehyde 3-phosphate <=> D-Fructose 1,6-bisphosphate. Reaction R01068 (ALDOA, ALDOB, ALDOC), as in step 4 of module M00001.
8. D-Fructose 1,6-bisphosphate <=> D-Fructose 6-phosphate. D-Fructose 1,6-bisphosphate + H2O <=> D-Fructose 6-phosphate + Orthophosphate (R00762, EC 3.1.3.11). Catalysed by fructose-1,6-bisphosphatase I: FBP2 (100008853), FBP1 (100008863).

## Glucuronate pathway (uronate pathway) (module M00014, complete in this genome)
1. UDP-glucose <=> UDP-glucuronate. UDP-glucose + H2O + 2 NAD+ <=> UDP-glucuronate + 2 NADH + 2 H+ (R00286, EC 1.1.1.22). Catalysed by UDPglucose 6-dehydrogenase: UGDH (100355018).
2. UDP-glucuronate <=> beta-D-Glucuronoside. UDP-glucuronate + ROH <=> UDP + beta-D-Glucuronoside (R01383, EC 2.4.1.17). Catalysed by glucuronosyltransferase: UGT2B14 (100009057), UGT2C1 (100009448), UGT1A7 (100037707), UGT1-6 (100037718), UGT1A3 (100038310), UGT2B13 (100328586), UGT2B16 (100328587), 100338077, 100338508, 100339578, 100339835, 100340258, 100340513, 100340772, 100341030, 100341286, 100341802, 100342219, 100342469, 100342980, 100351592, 100357038, 100357464, 100357720, UGT2A1 (100358969), 100359229, 103350786, 103352486, 108175380, 108175393, 108175477, 108175478, 108178122, 127482563, 127482767, 127490007.
3. beta-D-Glucuronoside <=> D-Glucuronate. H2O + beta-D-Glucuronoside <=> D-Glucuronate + Alcohol (R01478, EC 3.2.1.31). Catalysed by beta-glucuronidase: GUSB (100347788); klotho: KL (100356074).
4. D-Glucuronate <=> L-Gulonate. L-Gulonate + NADP+ <=> D-Glucuronate + NADPH + H+ (R01481, EC 1.1.1.2). Catalysed by alcohol dehydrogenase (NADP+): 100343223, 100346892.
5. L-Gulonate <=> 3-Dehydro-L-gulonate. L-Gulonate + NAD+ <=> 3-Dehydro-L-gulonate + NADH + H+ (R02640, EC 1.1.1.45). Catalysed by L-gulonate 3-dehydrogenase: CRYL1 (100009108).
6. 3-Dehydro-L-gulonate <=> L-Xylulose. 3-Dehydro-L-gulonate <=> L-Xylulose + CO2 (R01905, EC 4.1.1.34). Catalysed by dehydro-L-gulonate decarboxylase: BKGD (100337782).
7. L-Xylulose <=> Xylitol. Xylitol + NADP+ <=> L-Xylulose + NADPH + H+ (R01904, EC 1.1.1.10). Catalysed by L-xylulose reductase: DCXR (127485429).
8. Xylitol <=> D-Xylulose. Xylitol + NAD+ <=> D-Xylulose + NADH + H+ (R01896, EC 1.1.1.14). Catalysed by L-iditol 2-dehydrogenase: SORD (100355885).
9. D-Xylulose <=> D-Xylulose 5-phosphate. ATP + D-Xylulose <=> ADP + D-Xylulose 5-phosphate (R01639, EC 2.7.1.17). Catalysed by xylulokinase: XYLB (100340300).

## N-glycan biosynthesis, complex type (module M00075, complete in this genome)
1. (GlcNAc)3 (Man)5 (Asn)1 <=> (GlcNAc)3 (Man)3 (Asn)1. G00013 + 2 H2O <=> G00014 + 2 alpha-D-Mannose (R05984, EC 3.2.1.114). Catalysed by alpha-mannosidase II: MAN2A2 (100345634), MAN2A1 (100350334).
2. (GlcNAc)3 (Man)3 (Asn)1 <=> (GlcNAc)4 (Man)3 (Asn)1. UDP-N-acetyl-D-glucosamine + G00014 <=> UDP + G00015 (R05985, EC 2.4.1.143). Catalysed by alpha-1,6-mannosyl-glycoprotein beta-1,2-N-acetylglucosaminyltransferase: MGAT2 (100348676).
3. (GlcNAc)4 (Man)3 (Asn)1 <=> (GlcNAc)5 (Man)3 (Asn)1. UDP-N-acetyl-D-glucosamine + G00015 <=> UDP + G00019 (R05986, EC 2.4.1.144). Catalysed by beta-1,4-mannosyl-glycoprotein beta-1,4-N-acetylglucosaminyltransferase: MGAT3 (100339892), 100355590.
4. From the product of step 2: (GlcNAc)4 (Man)3 (Asn)1 <=> (GlcNAc)5 (Man)3 (Asn)1. UDP-N-acetyl-D-glucosamine + G00015 <=> UDP + G00020 (R05987, EC 2.4.1.145). Catalysed by alpha-1,3-mannosylglycoprotein beta-1,4-N-acetylglucosaminyltransferase A/B: MGAT4A (100338722), MGAT4B (100346059), MGAT4D (100346813).
5. (GlcNAc)5 (Man)3 (Asn)1 <=> (GlcNAc)6 (Man)3 (Asn)1. UDP-N-acetyl-D-glucosamine + G00020 <=> UDP + G00021 (R05991, EC 2.4.1.155). Catalysed by alpha-1,3(6)-mannosylglycoprotein beta-1,6-N-acetyl-glucosaminyltransferase: MGAT5 (100346879); mannosyl alpha-1,6-glycoprotein beta-1,6-N-acetyl-glucosaminyltransferase, isozyme B: 103346454.
6. (GlcNAc)6 (Man)3 (Asn)1 <=> (GlcNAc)7 (Man)3 (Asn)1. UDP-N-acetyl-D-glucosamine + G00021 <=> UDP + G00022 (R05992, EC 2.4.1.201). Catalysed by alpha-1,3-mannosylglycoprotein beta-1,4-N-acetylglucosaminyltransferase C: MGAT4C (100339976), 100340174.
7. From the product of step 2: (GlcNAc)4 (Man)3 (Asn)1 <=> Core fucose. GDP-L-fucose + G00015 <=> GDP + Core fucose (R05988, EC 2.4.1.68). Catalysed by glycoprotein 6-alpha-L-fucosyltransferase: FUT8 (100341974).
8. Core fucose <=> (Gal)2 (GlcNAc)4 (LFuc)1 (Man)3 (Asn)1. 2 UDP-D-galactose + Core fucose <=> 2 UDP + G00017 (R05989, EC 2.4.1.38). Catalysed by beta-1,4-galactosyltransferase 1: B4GALT1 (100345726); beta-1,4-galactosyltransferase 2: B4GALT2 (100351419); beta-1,4-galactosyltransferase 3: B4GALT3 (100358436).
9. (Gal)2 (GlcNAc)4 (LFuc)1 (Man)3 (Asn)1 <=> DS 3. 2 CMP-N-acetylneuraminate + G00017 <=> 2 CMP + DS 3 (R05990, EC 2.4.3.1). Catalysed by beta-galactoside alpha-2,6-sialyltransferase (sialyltransferase 1): ST6GAL1 (100353188).

## Adenine ribonucleotide degradation, AMP => Urate (module M00958, complete in this genome)
1. AMP <=> IMP. AMP + H2O <=> IMP + Ammonia (R00181, EC 3.5.4.6). Catalysed by AMP deaminase: AMPD2 (100340249), AMPD1 (100344490), AMPD3 (100351884).
2. IMP <=> Inosine. IMP + H2O <=> Inosine + Orthophosphate (R01126, EC 3.1.3.5). Catalysed by 5'-nucleotidase: NT5C1A (100340672), NT5M (100342256), NT5C (100346932), NT5C2 (100347769), NT5DC4 (100355019), 100355797, 100356535; 5'-nucleotidase: NT5E (100356979).
3. From the substrate of step 1: AMP <=> Adenosine. AMP + H2O <=> Adenosine + Orthophosphate (R00183, EC 3.1.3.5). Catalysed by 5'-nucleotidase: NT5C1A, NT5M, NT5C, NT5C2, NT5DC4, 100355797, 100356535; 5'-nucleotidase: NT5E.
4. Adenosine <=> Inosine. Adenosine + H2O <=> Inosine + Ammonia (R01560, EC 3.5.4.4). Catalysed by adenosine deaminase: ADA (100346236); purine-nucleoside/S-methyl-5'-thioadenosine phosphorylase / adenosine deaminase: LACC1.
5. Inosine <=> Hypoxanthine. Inosine + Orthophosphate <=> Hypoxanthine + alpha-D-Ribose 1-phosphate (R01863, EC 2.4.2.1). Catalysed by purine-nucleoside phosphorylase: PNP (100349854); purine-nucleoside/S-methyl-5'-thioadenosine phosphorylase / adenosine deaminase: LACC1.
6. Hypoxanthine <=> Xanthine. Hypoxanthine + NAD+ + H2O <=> Xanthine + NADH + H+ (R01768, EC 1.17.1.4). Catalysed by xanthine dehydrogenase/oxidase: XDH (100144327). Alternatively: Hypoxanthine + Oxygen + H2O <=> Xanthine + Hydrogen peroxide (R01769, EC 1.17.3.2). Catalysed by xanthine dehydrogenase/oxidase: XDH.
7. Xanthine <=> Urate. Xanthine + NAD+ + H2O <=> Urate + NADH + H+ (R02103, EC 1.17.1.4). Catalysed by xanthine dehydrogenase/oxidase: XDH. Alternatively: Xanthine + H2O + Oxygen <=> Urate + Hydrogen peroxide (R02107, EC 1.17.3.2). Catalysed by xanthine dehydrogenase/oxidase: XDH.

## Deoxyribonucleotide biosynthesis, ADP/GDP/CDP/UDP => dATP/dGTP/dCTP/dUTP (module M00053, complete in this genome)
1. ADP <=> dADP. dADP + Thioredoxin disulfide + H2O <=> Thioredoxin + ADP (R02017, EC 1.17.4.1). Catalysed by ribonucleoside-diphosphate reductase subunit M1: RRM1 (100345823); ribonucleoside-diphosphate reductase subunit M2: RRM2B (100337711), RRM2 (100346325).
2. dADP <=> dATP. ATP + dADP <=> ADP + dATP (R01137, EC 2.7.4.6). Catalysed by nucleoside-diphosphate kinase: NME4 (100341410), NME7 (100350174), NME6 (100354529), 100356016, NME1 (100533971), NME2 (100533972), NME3 (127486408); adenylate/nucleoside-diphosphate kinase: AK9 (100347665).
3. New starting compound: GDP <=> dGDP. dGDP + Thioredoxin disulfide + H2O <=> GDP + Thioredoxin (R02019, EC 1.17.4.1). Catalysed by ribonucleoside-diphosphate reductase subunit M1: RRM1; ribonucleoside-diphosphate reductase subunit M2: RRM2B, RRM2.
4. dGDP <=> dGTP. ATP + dGDP <=> ADP + dGTP (R01857, EC 2.7.4.6). Catalysed by nucleoside-diphosphate kinase: NME4, NME7, NME6, 100356016, NME1, NME2, NME3; adenylate/nucleoside-diphosphate kinase: AK9.
5. New starting compound: CDP <=> dCDP. dCDP + Thioredoxin disulfide + H2O <=> Thioredoxin + CDP (R02024, EC 1.17.4.1). Catalysed by ribonucleoside-diphosphate reductase subunit M1: RRM1; ribonucleoside-diphosphate reductase subunit M2: RRM2B, RRM2.
6. dCDP <=> dCTP. ATP + dCDP <=> ADP + dCTP (R02326, EC 2.7.4.6). Catalysed by nucleoside-diphosphate kinase: NME4, NME7, NME6, 100356016, NME1, NME2, NME3; adenylate/nucleoside-diphosphate kinase: AK9.
7. New starting compound: UDP <=> dUDP. dUDP + Thioredoxin disulfide + H2O <=> Thioredoxin + UDP (R02018, EC 1.17.4.1). Catalysed by ribonucleoside-diphosphate reductase subunit M1: RRM1; ribonucleoside-diphosphate reductase subunit M2: RRM2B, RRM2.
8. dUDP <=> dUTP. ATP + dUDP <=> ADP + dUTP (R02331, EC 2.7.4.6). Catalysed by nucleoside-diphosphate kinase: NME4, NME7, NME6, 100356016, NME1, NME2, NME3; adenylate/nucleoside-diphosphate kinase: AK9.

## beta-Oxidation, peroxisome, VLCFA (module M00861, complete in this genome)
1. (6Z,9Z,12Z,15Z,18Z,21Z)-Tetracosahexaenoyl-CoA => (2E,6Z,9Z,12Z,15Z,18Z,21Z)-Tetracosaheptaenoyl-CoA. (6Z,9Z,12Z,15Z,18Z,21Z)-Tetracosahexaenoyl-CoA + Oxygen <=> (2E,6Z,9Z,12Z,15Z,18Z,21Z)-Tetracosaheptaenoyl-CoA + Hydrogen peroxide (R07934, EC 1.3.3.6). Catalysed by acyl-CoA oxidase: ACOX1, ACOX3.
2. (2E,6Z,9Z,12Z,15Z,18Z,21Z)-Tetracosaheptaenoyl-CoA => (3R,6Z,9Z,12Z,15Z,18Z,21Z)-3-Hydroxytetracosahexaenoyl-CoA. (3R,6Z,9Z,12Z,15Z,18Z,21Z)-3-Hydroxytetracosahexaenoyl-CoA <=> (2E,6Z,9Z,12Z,15Z,18Z,21Z)-Tetracosaheptaenoyl-CoA + H2O (R07935, EC 4.2.1.119). Catalysed by (3R)-3-hydroxyacyl-CoA dehydrogenase / 3a,7a,12a-trihydroxy-5b-cholest-24-enoyl-CoA hydratase / enoyl-CoA hydratase 2: HSD17B4 (100346781).
3. (3R,6Z,9Z,12Z,15Z,18Z,21Z)-3-Hydroxytetracosahexaenoyl-CoA => (6Z,9Z,12Z,15Z,18Z,21Z)-3-Oxotetracosahexaenoyl-CoA. (3R,6Z,9Z,12Z,15Z,18Z,21Z)-3-Hydroxytetracosahexaenoyl-CoA + NAD+ <=> (6Z,9Z,12Z,15Z,18Z,21Z)-3-Oxotetracosahexaenoyl-CoA + NADH + H+ (R07936, EC 1.1.1.-). Catalysed by (3R)-3-hydroxyacyl-CoA dehydrogenase / 3a,7a,12a-trihydroxy-5b-cholest-24-enoyl-CoA hydratase / enoyl-CoA hydratase 2: HSD17B4.
4. (6Z,9Z,12Z,15Z,18Z,21Z)-3-Oxotetracosahexaenoyl-CoA => (4Z,7Z,10Z,13Z,16Z,19Z)-Docosahexaenoyl-CoA. (4Z,7Z,10Z,13Z,16Z,19Z)-Docosahexaenoyl-CoA + Acetyl-CoA <=> CoA + (6Z,9Z,12Z,15Z,18Z,21Z)-3-Oxotetracosahexaenoyl-CoA (R07937, EC 2.3.1.16, 2.3.1.176). Catalysed by acetyl-CoA acyltransferase 1: ACAA1; sterol carrier protein 2: SCP2 (100008683).
5. New starting compound: (6Z,9Z,12Z,15Z,18Z)-Tetracosapentaenoyl-CoA => (2E,6Z,9Z,12Z,15Z,18Z)-Tetracosahexaenoyl-CoA. (6Z,9Z,12Z,15Z,18Z)-Tetracosapentaenoyl-CoA + Oxygen <=> (2E,6Z,9Z,12Z,15Z,18Z)-Tetracosahexaenoyl-CoA + Hydrogen peroxide (R07950, EC 1.3.3.6). Catalysed by acyl-CoA oxidase: ACOX1, ACOX3.
6. (2E,6Z,9Z,12Z,15Z,18Z)-Tetracosahexaenoyl-CoA => (3R,6Z,9Z,12Z,15Z,18Z)-3-Hydroxytetracosapentaenoyl-CoA. (3R,6Z,9Z,12Z,15Z,18Z)-3-Hydroxytetracosapentaenoyl-CoA <=> (2E,6Z,9Z,12Z,15Z,18Z)-Tetracosahexaenoyl-CoA + H2O (R07951, EC 4.2.1.119). Catalysed by (3R)-3-hydroxyacyl-CoA dehydrogenase / 3a,7a,12a-trihydroxy-5b-cholest-24-enoyl-CoA hydratase / enoyl-CoA hydratase 2: HSD17B4.
7. (3R,6Z,9Z,12Z,15Z,18Z)-3-Hydroxytetracosapentaenoyl-CoA => (6Z,9Z,12Z,15Z,18Z)-3-Oxotetracosapentaenoyl-CoA. (3R,6Z,9Z,12Z,15Z,18Z)-3-Hydroxytetracosapentaenoyl-CoA + NAD+ <=> (6Z,9Z,12Z,15Z,18Z)-3-Oxotetracosapentaenoyl-CoA + NADH + H+ (R07952, EC 1.1.1.-). Catalysed by (3R)-3-hydroxyacyl-CoA dehydrogenase / 3a,7a,12a-trihydroxy-5b-cholest-24-enoyl-CoA hydratase / enoyl-CoA hydratase 2: HSD17B4.
8. (6Z,9Z,12Z,15Z,18Z)-3-Oxotetracosapentaenoyl-CoA => (4Z,7Z,10Z,13Z,16Z)-Docosapentaenoyl-CoA. (4Z,7Z,10Z,13Z,16Z)-Docosapentaenoyl-CoA + Acetyl-CoA <=> CoA + (6Z,9Z,12Z,15Z,18Z)-3-Oxotetracosapentaenoyl-CoA (R07953, EC 2.3.1.16, 2.3.1.176). Catalysed by acetyl-CoA acyltransferase 1: ACAA1; sterol carrier protein 2: SCP2.

## Heme biosynthesis, animals and fungi, glycine => heme (module M00868, complete in this genome)
1. Glycine <=> 5-Aminolevulinate. Succinyl-CoA + Glycine <=> 5-Aminolevulinate + CoA + CO2 (R00830, EC 2.3.1.37). Catalysed by 5-aminolevulinate synthase: ALAS2 (100345273), ALAS1 (100345847).
2. 5-Aminolevulinate <=> Porphobilinogen. 2 5-Aminolevulinate <=> Porphobilinogen + 2 H2O (R00036, EC 4.2.1.24). Catalysed by porphobilinogen synthase: ALAD (100356141).
3. Porphobilinogen <=> Hydroxymethylbilane. 4 Porphobilinogen + H2O <=> Hydroxymethylbilane + 4 Ammonia (R00084, EC 2.5.1.61). Catalysed by hydroxymethylbilane synthase: HMBS (100341318).
4. Hydroxymethylbilane <=> Uroporphyrinogen III. Hydroxymethylbilane <=> Uroporphyrinogen III + H2O (R03165, EC 4.2.1.75). Catalysed by uroporphyrinogen-III synthase: UROS (100340869).
